A KEGG organism pathway
Organism: Candidatus Tremblaya princeps PCIT (Prokaryotes > Bacteria > Betaproteobacteria > Tremblayella)
Derived from the reference map by orthology, which does not show that the pathway is active here.
Only part of this genome's gene assignments is listed here.

Reactions
  Oxaloacetate => (S)-Malate. (S)-Malate + NAD+ <=> Oxaloacetate + NADH + H+ (R00342, EC 1.1.1.37). Catalysed by malate dehydrogenase: maeA (TPPCIT_149).
  5,10-Methylenetetrahydrofolate => 5-Methyltetrahydrofolate. 5-Methyltetrahydrofolate + NAD+ <=> 5,10-Methylenetetrahydrofolate + NADH + H+ (R07168, EC 1.5.1.54). Catalysed by methylenetetrahydrofolate reductase (NADH): metF (TPPCIT_037).

Name of this pathway: Carbon fixation pathways in prokaryotes - Candidatus Tremblaya princeps PCIT
KEGG pathway tpn00720
Class: Metabolism > Energy metabolism
